Sulfur metabolism - Acinetobacter sp. P1332
KEGG pathway acpz00920
Organism: Acinetobacter sp. P1332 (Prokaryotes > Bacteria > other Gammaproteobacteria > Acinetobacter)
Projected from a reference pathway through KEGG orthologs, so not all of it need apply to this organism.
Only part of this genome's gene assignments is listed here.
Class: Metabolism > Energy metabolism

Sulfur is an essential element for life and the metabolism of organic sulfur compounds plays an important role in the global sulfur cycle. Sulfur occurs in various oxidation states ranging from +6 in sulfate to -2 in sulfide (H2S). Sulfate reduction can occur in both an energy consuming assimilatory pathway and an energy producing dissimilatory pathway. The assimilatory pathway, which is found in a wide range of organisms, produces reduced sulfur compounds for the biosynthesis of S-containing amino acids and does not lead to direct excretion of sulfide. In the dissimilatory pathway, which is restricted to obligatory anaerobic bacterial and archaeal lineages, sulfate (or sulfur) is the terminal electron acceptor of the respiratory chain producing large quantities of inorganic sulfide. Both pathways start from the activation of sulfate by reaction with ATP to form adenylyl sulfate (APS). In the assimilatory pathway APS is converted to 3'-phosphoadenylyl sulfate (PAPS) and then reduced to sulfite, and sulfite is further reduced to sulfide by the assimilatory sulfite reductase. In the dissimilatory pathway APS is directly reduced to sulfite, and sulfite is further reduced to sulfide by the dissimilatory sulfite reductase. The capacity for oxidation of sulfur is quite widespread among bacteria and archaea, comprising phototrophs and chemolithoautotrophs. The SOX (sulfur-oxidation) system is a well-known sulfur oxidation pathway and is found in both photosynthetic and non-photosynthetic sulfur-oxidizing bacteria. Green sulfur bacteria and purple sulfur bacteria carry out anoxygenic photosynthesis with reduced sulfur compounds such as sulfide and elemental sulfur, as well as thiosulfate (in some species with the SOX system), as the electron donor for photoautotrophic growth. In some chemolithoautotrophic sulfur oxidizers (such as Thiobacillus denitrificans), it has been suggested that dissimilatory sulfur reduction enzymes operate in the reverse direction, forming a sulfur oxidation pathway from sulfite to APS and then to sulfate.

## Cysteine biosynthesis, serine => cysteine (module M00021, complete in this genome)
1. L-Serine => O-Acetyl-L-serine. L-Serine + Acetyl-CoA <=> O-Acetyl-L-serine + CoA (R00586, EC 2.3.1.30). Catalysed by serine O-acetyltransferase: cysE (ACFN7Z_05850).
2. O-Acetyl-L-serine + Hydrogen sulfide => L-Cysteine. O-Acetyl-L-serine + Hydrogen sulfide <=> L-Cysteine + Acetate (R00897, EC 2.5.1.47). Catalysed by cysteine synthase: cysK (ACFN7Z_08865).

## Dimethylsulfoniopropionate (DMSP) degradation, demethylation pathway, DMSP => methanethiol (module M00990, partly present)
1. S,S-Dimethyl-beta-propiothetin => 3-(Methylthio)propanoate. Reaction R10333.
2. 3-(Methylthio)propanoate => 3-(Methylthio)propanoyl-CoA. ATP + 3-(Methylthio)propanoate + CoA <=> AMP + Diphosphate + 3-(Methylthio)propanoyl-CoA (R10820, EC 6.2.1.44). Catalysed by 3-(methylthio)propionyl---CoA ligase: ACFN7Z_07070.
3. 3-(Methylthio)propanoyl-CoA => 3-(Methylthio)acryloyl-CoA. 3-(Methylthio)propanoyl-CoA + Acceptor <=> 3-(Methylthio)acryloyl-CoA + Reduced acceptor (R11130, EC 1.3.99.41). Catalysed by 3-(methylsulfanyl)propanoyl-CoA dehydrogenase: ACFN7Z_02800, ACFN7Z_02805.
4. 3-(Methylthio)acryloyl-CoA => Methanethiol + Acetaldehyde. Reaction R10936.

## Further reactions
* Sulfate <=> Adenylyl sulfate. ATP + Sulfate <=> Diphosphate + Adenylyl sulfate (R00529, EC 2.7.7.4). Catalysed by sulfate adenylyltransferase subunit 1: cysN (ACFN7Z_11700); sulfate adenylyltransferase subunit 2: cysD (ACFN7Z_11705).
* Alkanesulfonate => Sulfite. Alkanesulfonate + Reduced FMN + Oxygen <=> Aldehyde + FMN + Sulfite + H2O (R07210, EC 1.14.14.5). Catalysed by alkanesulfonate monooxygenase: ssuD (ACFN7Z_17330).
* Dimethyl sulfone => Methanesulfonic acid. Dimethyl sulfone + 2 Reduced FMN + 2 Oxygen <=> Methanesulfonic acid + Formaldehyde + 2 FMN + 2 H2O (R10203, EC 1.14.14.35). Catalysed by dimethylsulfone monooxygenase: sfnG (ACFN7Z_00785).
* Methanesulfonic acid => Sulfite. Methanesulfonic acid + Reduced FMN + Oxygen <=> FMN + Sulfite + H2O + Formaldehyde (R10206, EC 1.14.14.34, 1.14.14.5). Catalysed by alkanesulfonate monooxygenase: ssuD.

## Other genes on the map
* cysT (ACFN7Z_10650): sulfate/thiosulfate transport system permease protein [K02046]
* ACFN7Z_01360: sulfate ABC transporter substrate-binding protein [K23163]

## Modules complete in this genome
* Cysteine biosynthesis, serine => cysteine (M00021)
